SRR9206212.asm1 (Gibbons-Lab/2021_microbiome_course_data): Glutamate metabolism
Organism: an organism or community that the file does not name
8 reactions and 16 genes.
The model file names no subsystems; reactions are grouped by the subsystem or pathway that their identifiers have in BiGG, VMH, KEGG or MetaCyc, so a group may be only a fragment of its pathway.

- L-Glutamine + H2O -> L-Glutamate + Ammonium in the periplasm. Glutaminase (EC 1.4.1.13, 1.4.7.1, 3.5.1.2, 3.5.1.38, 4.3.3.6, 6.3.4.2, 6.3.5.2, 6.3.5.4, 6.3.5.5), encoded by k79_815_1.
- N-Acetyl-D-glucosamine 1-phosphate + H+ + UTP <-> Diphosphate + UDP-N-acetyl-D-galactosamine in the cytosol. UDP N acetylglucosamine diphosphorylase (EC 2.7.7.23), encoded by k79_761_29.
- ATP + L-Glutamate + Ammonium -> ADP + L-Glutamine + H+ + Phosphate in the cytosol. Glutamine synthetase (EC 6.3.1.2), encoded by k79_400_9.
- L-Glutamine + H2O -> L-Glutamate + Ammonium in the cytosol. Glutaminase (EC 1.4.1.13, 1.4.7.1, 3.5.1.2, 3.5.1.38, 4.3.3.6, 6.3.4.2, 6.3.5.2, 6.3.5.4, 6.3.5.5), encoded by k79_41_54 or k79_41_55 or k79_547_9 or k79_761_9 or k79_813_39 or k79_815_1 or k79_992_12 or (k79_622_4 and k79_622_5).
- L-Glutamate + H2O + NAD+ <-> 2-Oxoglutarate + H+ + NADH + Ammonium in the cytosol. Glutamate dehydrogenase  NAD (EC 1.4.1.2, 1.4.1.3, 1.4.1.4), encoded by k79_815_6.
- L-Glutamate + H2O + NADP+ <-> 2-Oxoglutarate + H+ + NADPH + Ammonium in the cytosol. Glutamate dehydrogenase (NADP) (EC 1.4.1.13, 1.4.1.3, 1.4.1.4), encoded by k79_813_9 or k79_815_6.
- 2-Oxoglutarate + L-Glutamine + H+ + NADH -> 2 L-Glutamate + NAD+ in the cytosol. Glutamate synthase  NADH2 (EC 1.4.1.14), encoded by k79_174_50 or k79_813_9 or (k79_40_32 and k79_813_9).
- 2-Oxoglutarate + L-Glutamine + H+ + NADPH -> 2 L-Glutamate + NADP+ in the cytosol. Glutamate synthase (NADPH) (EC 1.4.1.13), encoded by k79_174_50 or k79_579_37 or k79_813_9 or (k79_40_32 and k79_813_9).

Genes: k79_400_9, k79_815_6, k79_813_9, k79_41_54, k79_41_55, k79_547_9, k79_761_9, k79_813_39, k79_815_1, k79_992_12, k79_622_4, k79_622_5, k79_174_50, k79_40_32, k79_579_37, k79_761_29